One subsystem of bin_019 (David-Lee86/min-com-choc), a genome-scale metabolic model of an organism or community that the file does not name: 9 reactions and 8 genes.

- 4 H2O + GTP → 3 H+ + 2 phosphate + 2,5-diamino-6-(5-phospho-D-ribosylamino)pyrimidin-4(3H)-one + formate in the cytosol. GTP 7,8-8,9-dihydrolase (pyrophosphate-forming), encoded by bin_019_contig15_289788_290387_+.
- H+ + H2O + 2,5-diamino-6-(5-phospho-D-ribosylamino)pyrimidin-4(3H)-one → 5-amino-6-(5-phospho-D-ribosylamino)uracil + ammonium in the cytosol. 2,5-Diamino-6-hydroxy-4-(5-phosphoribosylamino)-pyrimidine, encoded by (bin_019_contig7_9262_9603_-) or (bin_019_contig7_9791_10363_-).
- 5-amino-6-(5-phospho-D-ribosylamino)uracil + NADPH + H+ → 5-amino-6-(5-phospho-D-ribitylamino)uracil + NADP+ in the cytosol. 5-amino-6-(5-phosphoribitylamino)uracil:NADP+ 1'-oxidoreductase, encoded by (bin_019_contig7_9262_9603_-) or (bin_019_contig7_9791_10363_-).
- 5-amino-6-(5-phospho-D-ribitylamino)uracil + H2O → 5-amino-6-(D-ribitylamino)uracil + phosphate in the cytosol. pyrimidine phosphatase, encoded by bin_019_contig25_222195_222911_+.
- 5-amino-6-(D-ribitylamino)uracil + 1-deoxy-L-glycero-tetrulose 4-phosphate → H+ + 6,7-dimethyl-8-(1-D-ribityl)lumazine + phosphate + 2 H2O in the cytosol. 6,7-Dimethyl-8-(1-D-ribityl)lumazine:6,7-dimethyl-8-(1-D-ribityl), encoded by bin_019_contig7_8699_9169_-.
- H+ + 2 6,7-dimethyl-8-(1-D-ribityl)lumazine → 5-amino-6-(D-ribitylamino)uracil + riboflavin in the cytosol. 6,7-Dimethyl-8-(1-D-ribityl)lumazine:6,7-dimethyl-8-(1-D-ribityl), encoded by bin_019_contig13_21233_21772_+.
- ATP + riboflavin → FMN + ADP + H+ in the cytosol. ATP:riboflavin 5'-phosphotransferase, encoded by (bin_019_contig16_117708_118298_+) or (bin_019_contig16_117376_117588_+).
- FMN + ATP + H+ ⇌ FAD + diphosphate in the cytosol. ATP:FMN adenylyltransferase, encoded by (bin_019_contig16_117708_118298_+) or (bin_019_contig16_117376_117588_+).
- D-ribulose 5-phosphate → H+ + formate + 1-deoxy-L-glycero-tetrulose 4-phosphate in the cytosol. 3,4-Dihydroxy-2-butanone 4-phosphate synthase, no gene assigned.

Genes: bin_019_contig15_289788_290387_+, bin_019_contig25_222195_222911_+, bin_019_contig16_117708_118298_+, bin_019_contig16_117376_117588_+, bin_019_contig7_9262_9603_-, bin_019_contig7_9791_10363_-, bin_019_contig7_8699_9169_-, bin_019_contig13_21233_21772_+

Subsystem: flavin biosynthesis I (bacteria and plants)